A KEGG organism pathway
Organism: Helicobacter pylori Puno120 (Prokaryotes > Bacteria > Campylobacterota > Helicobacter)
Derived from the reference map by orthology, which does not show that the pathway is active here.

Reaction sequence 1:
1) IMP => Xanthosine 5'-phosphate. IMP + NAD+ + H2O <=> Xanthosine 5'-phosphate + NADH + H+ (R01130, EC 1.1.1.205). Catalysed by IMP dehydrogenase: HPPN120_04100.
2) Xanthosine 5'-phosphate => GMP. ATP + Xanthosine 5'-phosphate + Ammonia <=> AMP + Diphosphate + GMP (R01230, EC 6.3.5.2). Catalysed by GMP synthase (glutamine-hydrolysing): guaA (HPPN120_05045). Alternatively: ATP + Xanthosine 5'-phosphate + L-Glutamine + H2O <=> AMP + Diphosphate + GMP + L-Glutamate (R01231, EC 6.3.5.2). Catalysed by GMP synthase (glutamine-hydrolysing): guaA.
3) GMP <=> GDP. ATP + GMP <=> ADP + GDP (R00332, EC 2.7.4.8). Catalysed by guanylate kinase: gmk (HPPN120_01630).
4) GDP <=> GTP. ATP + GDP <=> ADP + GTP (R00330, EC 2.7.4.6). Catalysed by nucleoside-diphosphate kinase: ndk (HPPN120_01005).

Reaction sequence 2:
1) IMP => N6-(1,2-Dicarboxyethyl)-AMP. GTP + IMP + L-Aspartate <=> GDP + Orthophosphate + N6-(1,2-Dicarboxyethyl)-AMP (R01135, EC 6.3.4.4). Catalysed by adenylosuccinate synthase: HPPN120_01300.
2) N6-(1,2-Dicarboxyethyl)-AMP => AMP. N6-(1,2-Dicarboxyethyl)-AMP <=> Fumarate + AMP (R01083, EC 4.3.2.2). Catalysed by adenylosuccinate lyase: HPPN120_05400.
3) AMP <=> ADP. ATP + AMP <=> 2 ADP (R00127, EC 2.7.4.3). Catalysed by adenylate kinase: adk (HPPN120_03055).
4) ADP <=> ATP. ATP + NDP <=> ADP + Nucleoside triphosphate (R00331, EC 2.7.4.6). Catalysed by nucleoside-diphosphate kinase: ndk.

Reaction sequence 3:
1) ADP => dADP. dADP + Thioredoxin disulfide + H2O <=> Thioredoxin + ADP (R02017, EC 1.17.4.1). Catalysed by ribonucleoside-diphosphate reductase alpha chain: HPPN120_03315; ribonucleoside-diphosphate reductase beta chain: nrdF (HPPN120_05275).
2) dADP <=> dATP. ATP + dADP <=> ADP + dATP (R01137, EC 2.7.4.6). Catalysed by nucleoside-diphosphate kinase: ndk.
3) New starting compound: GDP => dGDP. dGDP + Thioredoxin disulfide + H2O <=> GDP + Thioredoxin (R02019, EC 1.17.4.1). Catalysed by ribonucleoside-diphosphate reductase alpha chain: HPPN120_03315; ribonucleoside-diphosphate reductase beta chain: nrdF.
4) dGDP <=> dGTP. ATP + dGDP <=> ADP + dGTP (R01857, EC 2.7.4.6). Catalysed by nucleoside-diphosphate kinase: ndk.
5) New starting compound: CDP => dCDP. dCDP + Thioredoxin disulfide + H2O <=> Thioredoxin + CDP (R02024, EC 1.17.4.1). Catalysed by ribonucleoside-diphosphate reductase alpha chain: HPPN120_03315; ribonucleoside-diphosphate reductase beta chain: nrdF.
6) dCDP => dCTP. ATP + dCDP <=> ADP + dCTP (R02326, EC 2.7.4.6). Catalysed by nucleoside-diphosphate kinase: ndk.
7) New starting compound: UDP => dUDP. dUDP + Thioredoxin disulfide + H2O <=> Thioredoxin + UDP (R02018, EC 1.17.4.1). Catalysed by ribonucleoside-diphosphate reductase alpha chain: HPPN120_03315; ribonucleoside-diphosphate reductase beta chain: nrdF.
8) dUDP => dUTP. ATP + dUDP <=> ADP + dUTP (R02331, EC 2.7.4.6). Catalysed by nucleoside-diphosphate kinase: ndk.

Reaction sequence 4 (genes listed for only part of it):
1) GMP => Guanosine. GMP + H2O <=> Guanosine + Orthophosphate (R01227, EC 3.1.3.5). Catalysed by 5'/3'-nucleotidase: surE (HPPN120_04580).
2) Guanosine <=> Guanine. Guanosine + Orthophosphate <=> Guanine + alpha-D-Ribose 1-phosphate (R02147, EC 2.4.2.1). Catalysed by purine-nucleoside phosphorylase: HPPN120_05755.
3) Guanine => Xanthine. Reaction R01676. No gene is listed for this step.
4) Xanthine => Urate. Reaction R02103 or R02107. No gene is listed for this step.

Further reactions:
* 5-Phosphoribosylamine => 5'-Phosphoribosylglycinamide. ATP + 5-Phosphoribosylamine + Glycine <=> ADP + Orthophosphate + 5'-Phosphoribosylglycinamide (R04144, EC 6.3.4.13). Catalysed by phosphoribosylamine---glycine ligase: HPPN120_05960.
* 1-(5'-Phosphoribosyl)-5-amino-4-(N-succinocarboxamide)-imidazole <=> 1-(5'-Phosphoribosyl)-5-amino-4-imidazolecarboxamide. 1-(5'-Phosphoribosyl)-5-amino-4-(N-succinocarboxamide)-imidazole <=> Fumarate + 1-(5'-Phosphoribosyl)-5-amino-4-imidazolecarboxamide (R04559, EC 4.3.2.2). Catalysed by adenylosuccinate lyase: HPPN120_05400.
* IMP => Inosine. IMP + H2O <=> Inosine + Orthophosphate (R01126, EC 3.1.3.5). Catalysed by 5'/3'-nucleotidase: surE.
* AMP => Adenosine. AMP + H2O <=> Adenosine + Orthophosphate (R00183, EC 3.1.3.5). Catalysed by 5'/3'-nucleotidase: surE.
* Inosine <=> Hypoxanthine. Inosine + Orthophosphate <=> Hypoxanthine + alpha-D-Ribose 1-phosphate (R01863, EC 2.4.2.1). Catalysed by purine-nucleoside phosphorylase: HPPN120_05755.
* D-Ribose 5-phosphate => 5-Phospho-alpha-D-ribose 1-diphosphate. ATP + D-Ribose 5-phosphate <=> AMP + 5-Phospho-alpha-D-ribose 1-diphosphate (R01049, EC 2.7.6.1). Catalysed by ribose-phosphate pyrophosphokinase: HPPN120_03660.
* 1-(5'-Phosphoribosyl)-5-amino-4-imidazolecarboxamide <=> 5-Amino-4-imidazolecarboxyamide. 1-(5'-Phosphoribosyl)-5-amino-4-imidazolecarboxamide + Diphosphate <=> 5-Amino-4-imidazolecarboxyamide + 5-Phospho-alpha-D-ribose 1-diphosphate (R04378, EC 2.4.2.7). Catalysed by adenine phosphoribosyltransferase: HPPN120_02815.
* Adenine <=> Deoxyadenosine. Deoxyadenosine + Orthophosphate <=> Adenine + 2-Deoxy-D-ribose 1-phosphate (R02557, EC 2.4.2.1). Catalysed by purine-nucleoside phosphorylase: HPPN120_05755.
* dAMP <=> dADP. ATP + dAMP <=> ADP + dADP (R01547, EC 2.7.4.3). Catalysed by adenylate kinase: adk.
* dAMP <=> Deoxyadenosine. dAMP + H2O <=> Deoxyadenosine + Orthophosphate (R02088, EC 3.1.3.5). Catalysed by 5'/3'-nucleotidase: surE.
* Deoxyinosine <=> Hypoxanthine. Deoxyinosine + Orthophosphate <=> Hypoxanthine + 2-Deoxy-D-ribose 1-phosphate (R02748, EC 2.4.2.1). Catalysed by purine-nucleoside phosphorylase: HPPN120_05755.
* AMP <=> Adenine. AMP + Diphosphate <=> Adenine + 5-Phospho-alpha-D-ribose 1-diphosphate (R00190, EC 2.4.2.7). Catalysed by adenine phosphoribosyltransferase: HPPN120_02815.
* Adenosine <=> Adenine. Adenosine + Orthophosphate <=> Adenine + alpha-D-Ribose 1-phosphate (R01561, EC 2.4.2.1). Catalysed by purine-nucleoside phosphorylase: HPPN120_05755.
* Xanthine => Xanthosine 5'-phosphate. Xanthosine 5'-phosphate + Diphosphate <=> Xanthine + 5-Phospho-alpha-D-ribose 1-diphosphate (R02142, EC 2.4.2.22). Catalysed by xanthine phosphoribosyltransferase: HPPN120_03625.
* Xanthosine 5'-phosphate => Xanthosine. Xanthosine 5'-phosphate + H2O <=> Xanthosine + Orthophosphate (R02719, EC 3.1.3.5). Catalysed by 5'/3'-nucleotidase: surE.
* Xanthosine <=> Xanthine. Xanthosine + Orthophosphate <=> Xanthine + alpha-D-Ribose 1-phosphate (R02297, EC 2.4.2.1). Catalysed by purine-nucleoside phosphorylase: HPPN120_05755.
* Urea => HCO3- + Ammonia. Urea + 2 H2O <=> HCO3- + 2 Ammonia (R13420, EC 3.5.1.5). Catalysed by urease subunit alpha: ureB (HPPN120_00360); urease subunit gamma/beta: HPPN120_00365.
* ADP => P1,P4-Bis(5'-adenosyl)tetraphosphate. ADP + ATP <=> Orthophosphate + P1,P4-Bis(5'-adenosyl)tetraphosphate (R00126, EC 2.7.7.53). Catalysed by ATP adenylyltransferase: HPPN120_03655.
* 3',5'-Cyclic AMP => AMP. 3',5'-Cyclic AMP + H2O <=> AMP (R00191, EC 3.1.4.17). Catalysed by 3',5'-cyclic-nucleotide phosphodiesterase: HPPN120_02060.
* GMP => IMP. IMP + Ammonia + NADP+ <=> GMP + NADPH + H+ (R01134, EC 1.7.1.7). Catalysed by GMP reductase: HPPN120_04225.
* Guanine => GMP. GMP + Diphosphate <=> Guanine + 5-Phospho-alpha-D-ribose 1-diphosphate (R01229, EC 2.4.2.22). Catalysed by xanthine phosphoribosyltransferase: HPPN120_03625.
* dGMP <=> Deoxyguanosine. dGMP + H2O <=> Deoxyguanosine + Orthophosphate (R01968, EC 3.1.3.5). Catalysed by 5'/3'-nucleotidase: surE.
* dGMP <=> dGDP. ATP + dGMP <=> ADP + dGDP (R02090, EC 2.7.4.8). Catalysed by guanylate kinase: gmk.
* N6-Succino-2-amino-2'-deoxyadenylate => dZMP. N6-Succino-2-amino-2'-deoxyadenylate <=> dZMP + Fumarate (R12851, EC 4.3.2.2). Catalysed by adenylosuccinate lyase: HPPN120_05400.
* dZMP => dZDP. dZMP + ATP <=> dZDP + ADP (R12852, EC 2.7.4.8). Catalysed by guanylate kinase: gmk.
* dZDP => dZTP. dZDP + ATP <=> dZTP + ADP (R12853, EC 2.7.4.6). Catalysed by nucleoside-diphosphate kinase: ndk.
* Deoxyguanosine <=> Guanine. Deoxyguanosine + Orthophosphate <=> Guanine + 2-Deoxy-D-ribose 1-phosphate (R01969, EC 2.4.2.1). Catalysed by purine-nucleoside phosphorylase: HPPN120_05755.
* GTP => Guanosine 3'-diphosphate 5'-triphosphate. ATP + GTP <=> AMP + Guanosine 3'-diphosphate 5'-triphosphate (R00429, EC 2.7.6.5). Catalysed by GTP diphosphokinase / guanosine-3',5'-bis(diphosphate) 3'-diphosphatase: HPPN120_03835.
* Guanosine 3'-diphosphate 5'-triphosphate <=> Guanosine 3',5'-bis(diphosphate). Guanosine 3'-diphosphate 5'-triphosphate + H2O <=> Guanosine 3',5'-bis(diphosphate) + Orthophosphate (R03409, EC 3.6.1.11, 3.6.1.40). Catalysed by exopolyphosphatase / guanosine-5'-triphosphate,3'-diphosphate pyrophosphatase: HPPN120_01405.
* Guanosine 3',5'-bis(diphosphate) <=> GDP. Guanosine 3',5'-bis(diphosphate) + H2O <=> GDP + Diphosphate (R00336, EC 3.1.7.2). Catalysed by GTP diphosphokinase / guanosine-3',5'-bis(diphosphate) 3'-diphosphatase: HPPN120_03835.
* 3',5'-Cyclic GMP => GMP. 3',5'-Cyclic GMP + H2O <=> GMP (R01234, EC 3.1.4.17). Catalysed by 3',5'-cyclic-nucleotide phosphodiesterase: HPPN120_02060.
* IDP <=> ITP. ATP + IDP <=> ADP + ITP (R00722, EC 2.7.4.6). Catalysed by nucleoside-diphosphate kinase: ndk.
* alpha-D-Ribose 1-phosphate <=> D-Ribose 5-phosphate (R01057, EC 5.4.2.2, 5.4.2.7). Catalysed by phosphopentomutase: HPPN120_05760; phosphomannomutase / phosphoglucomutase: HPPN120_06270.
* dIDP <=> dITP. ATP + dIDP <=> ADP + dITP (R03530, EC 2.7.4.6). Catalysed by nucleoside-diphosphate kinase: ndk.
* 2',3'-Cyclic AMP => 3'-AMP. 2',3'-Cyclic AMP + H2O <=> 3'-AMP (R03537, EC 3.1.4.16). Catalysed by 2',3'-cyclic-nucleotide 2'-phosphodiesterase / 3'-nucleotidase: HPPN120_00540.
* 3'-AMP => Adenosine. 3'-AMP + H2O <=> Adenosine + Orthophosphate (R01562, EC 3.1.3.6). Catalysed by 2',3'-cyclic-nucleotide 2'-phosphodiesterase / 3'-nucleotidase: HPPN120_00540; 5'/3'-nucleotidase: surE.
* 2',3'-Cyclic GMP => Guanosine 3'-phosphate. 2',3'-Cyclic GMP + H2O <=> Guanosine 3'-phosphate (R05135, EC 3.1.4.16). Catalysed by 2',3'-cyclic-nucleotide 2'-phosphodiesterase / 3'-nucleotidase: HPPN120_00540.
* Guanosine 3'-phosphate => Guanosine. Guanosine 3'-phosphate + H2O <=> Guanosine + Orthophosphate (R02148, EC 3.1.3.6). Catalysed by 2',3'-cyclic-nucleotide 2'-phosphodiesterase / 3'-nucleotidase: HPPN120_00540; 5'/3'-nucleotidase: surE.
* Adenylyl sulfate => P1,P4-Bis(5'-adenosyl)tetraphosphate. Adenylyl sulfate + ATP <=> Sulfate + P1,P4-Bis(5'-adenosyl)tetraphosphate (R01618, EC 2.7.7.53). Catalysed by ATP adenylyltransferase: HPPN120_03655.

This pathway is Purine metabolism - Helicobacter pylori Puno120.
KEGG pathway hep00230
Class: Metabolism > Nucleotide metabolism

Modules complete in this genome:
* Adenine ribonucleotide biosynthesis, IMP => ADP,ATP (M00049)
* Guanine ribonucleotide biosynthesis, IMP => GDP,GTP (M00050)
* Deoxyribonucleotide biosynthesis, ADP/GDP/CDP/UDP => dATP/dGTP/dCTP/dUTP (M00053)
* PRPP biosynthesis, ribose-5P => PRPP (M00005)
